Cardiolipin Biosynthesis CL(i-14:0/16:0/19:0/19:0) (PW321318)

Organism: Mus musculus
Category: Metabolic
Propagated by homology from PW237456

Reactions among these elements:
1. Dihydroxyacetone phosphate + NADH => Glycerol 3-phosphate + NAD; catalysed by Glycerol-3-phosphate dehydrogenase [NAD(+)], cytoplasmic (Gpd1)
2. Isotetradecanoyl-CoA + Glycerol 3-phosphate => Coenzyme A + LysoPA(i-14:0/0:0); catalysed by Glycerol-3-phosphate acyltransferase

Proteins:
Glycerol-3-phosphate dehydrogenase [NAD(+)], cytoplasmic (Gpd1, P13707); Glycerol-3-phosphate dehydrogenase [NAD(+)], cytoplasmic (Gpd1, Q5DTS5); 1-Acyl-sn-glycerol-3-phosphate acyltransferase epsilon (Agpat5, Q9D1E8); 1-acyl-sn-glycerol-3-phosphate acyltransferase epsilon (Agpat5, Q8CGN6); Phosphatidate cytidylyltransferase 2 (Cds2, Q99L43); Phosphatidate cytidylyltransferase 2 (Cds2, Q6NSU1); CDP-diacylglycerol--glycerol-3-phosphate 3-phosphatidyltransferase, mitochondrial (Pgs1, Q8BHF7); CDP-diacylglycerol--glycerol-3-phosphate 3-phosphatidyltransferase, mitochondrial (Pgs1, Q8R4R7); Phosphatidylglycerophosphatase and protein-tyrosine phosphatase 1 (Ptpmt1, Q66GT5); Phosphatidylglycerophosphatase and protein-tyrosine phosphatase 1 (Ptpmt1, Q9D622); Glycerol-3-phosphate acyltransferase; Cardiolipin synthase

Genes in the diagram:
Gpam, Crls1

Metabolites:
CDP-DG(19:0/19:0); Coenzyme A; Cytidine monophosphate; Cytidine triphosphate; Dihydroxyacetone phosphate; Glycerol 3-phosphate; Hydrogen Ion; Isotetradecanoyl-CoA; LysoPA(i-14:0/0:0); NAD; NADH; PG(16:0/16:0); Phosphate; Pyrophosphate; Water

Summary:
Cardiolipin (CL) is an important component of the inner mitochondrial membrane where it constitutes about 20% of the total lipid composition. It is essential for the optimal function of numerous enzymes that are involved in mitochondrial energy metabolism (Wikipedia). Cardiolipin biosynthesis occurs mainly in the mitochondria, but there also exists an alternative synthesis route for CDP-diacylglycerol that takes place in the endoplasmic reticulum. This second route may supplement this pathway. All membrane-localized enzymes are coloured dark green in the image. First, dihydroxyacetone phosphate (or glycerone phosphate) from glycolysis is used by the cytosolic enzyme glycerol-3-phosphate dehydrogenase [NAD(+)] to synthesize sn-glycerol 3-phosphate. Second, the mitochondrial outer membrane enzyme glycerol-3-phosphate acyltransferase esterifies an acyl-group to the sn-1 position of sn-glycerol 3-phosphate to form 1-acyl-sn-glycerol 3-phosphate (lysophosphatidic acid or LPA). Third, the enzyme 1-acyl-sn-glycerol-3-phosphate acyltransferase converts LPA into phosphatidic acid (PA or 1,2-diacyl-sn-glycerol 3-phosphate) by esterifying an acyl-group to the sn-2 position of the glycerol backbone. PA is then transferred to the inner mitochondrial membrane to continue cardiolipin synthesis. Fourth, magnesium-dependent phosphatidate cytidylyltransferase catalyzes the conversion of PA into CDP-diacylglycerol. Fifth, CDP-diacylglycerol--glycerol-3-phosphate 3-phosphatidyltransferase synthesizes phosphatidylglycerophosphate (PGP). Sixth, phosphatidylglycerophosphatase and protein-tyrosine phosphatase dephosphorylates PGP to form phosphatidylglycerol (PG). Last, cardiolipin synthase catalyzes the synthesis of cardiolipin by transferring a phosphatidyl group from a second CDP-diacylglycerol to PG. It requires a divalent metal cation cofactor.